2702.498 (emmamglass/bacterialvaginosis_interactions): Glycine, serine and threonine metabolism
Organism: Gardnerella vaginalis
12 reactions and 13 genes.
The model file names no subsystems; reactions are grouped by the subsystem or pathway that their identifiers have in BiGG, VMH, KEGG or MetaCyc, so a group may be only a fragment of its pathway.
The model names genes by KEGG entries, such as gva:HMPREF0424_1230. These are probably homologs, not this organism's own genes.

- ATP + L-Homoserine => ADP + O-Phospho-L-homoserine + H+ in the cytosol. ATP:L-homoserine O-phosphotransferase (EC 2.7.1.39), encoded by gva:HMPREF0424_1230.
- H2O + O-Phospho-L-homoserine => L-Threonine + Phosphate in the cytosol. O-Phospho-L-homoserine phospho-lyase (adding water) (EC 4.2.3.1, 4.2.99.2), encoded by gva:HMPREF0424_1019.
- phosphoserine + H2O => Phosphate + L-Serine in the cytosol. L-O-Phosphoserine phosphohydrolase (EC 3.1.3.3), encoded by gva:HMPREF0424_0898.
- L-Serine => NH3 + Pyruvate in the cytosol. L-Serine Ammonia-Lyase (EC 4.2.1.13, 4.3.1.17, 4.3.1.19), encoded by gva:HMPREF0424_0569.
- L-Serine + Tetrahydrofolate <=> H2O + Glycine + 5-10-Methylenetetrahydrofolate in the cytosol. 5,10-Methylenetetrahydrofolate:glycine hydroxymethyltransferase (EC 2.1.2.1), encoded by emt:CPZ25_004365.
- L-Serine + Indoleglycerol phosphate <=> H2O + L-Tryptophan + Glyceraldehyde3-phosphate in the cytosol. Tryptophan Synthase (EC 4.2.1.20), encoded by gva:HMPREF0424_1349.
- ATP + L-Aspartate <=> ADP + 4-Phospho-L-aspartate in the cytosol. Aspartate Kinase (EC 2.7.2.4), encoded by gvg:HMPREF0421_20042 or blo:BL0493.
- NADPH + 4-Phospho-L-aspartate + H+ <=> NADP + Phosphate + L-Aspartate4-semialdehyde in the cytosol. Aspartate-Semialdehyde Dehydrogenase (EC 1.2.1.11), encoded by kci:CKCE_0405 or gva:HMPREF0424_0130.
- NAD + L-Homoserine <=> NADH + H+ + L-Aspartate4-semialdehyde in the cytosol. Homoserine Dehydrogenase (EC 1.1.1.3), encoded by gva:HMPREF0424_1231.
- NADP + L-Homoserine <=> NADPH + H+ + L-Aspartate4-semialdehyde in the cytosol. Homoserine Dehydrogenase (EC 1.1.1.3), encoded by gva:HMPREF0424_1231.
- L-Glutamate + L-Aspartate4-semialdehyde <=> L-2,4-Diaminobutyrate + 2-Oxoglutarate in the cytosol. L-2,4-diaminobutyrate:2-oxoglutarate 4-aminotransferase (EC 2.6.1.-, 2.6.1.76), encoded by mmob:F6R98_00885.
- Creatine + H2O => Urea + Sarcosine in the cytosol. Creatine amidinohydrolase (EC 3.5.3.3), encoded by bph:Bphy_6284.

Genes: kci:CKCE_0405, gva:HMPREF0424_0130, gva:HMPREF0424_1230, gva:HMPREF0424_1019, gva:HMPREF0424_0569, gva:HMPREF0424_0898, gvg:HMPREF0421_20042, blo:BL0493, gva:HMPREF0424_1231, bph:Bphy_6284, mmob:F6R98_00885, emt:CPZ25_004365, gva:HMPREF0424_1349